Cardiolipin Biosynthesis CL(22:6(4Z,7Z,10Z,13Z,16Z,19Z)/22:5(7Z,10Z,13Z,16Z,19Z)/16:1(9Z)/16:0) (SMP0342391)

Organism: Mus musculus
Category: Metabolite Pathway / Metabolic

Description:
Cardiolipin (CL) is an important component of the inner mitochondrial membrane where it constitutes about 20% of the total lipid composition. It is essential for the optimal function of numerous enzymes that are involved in mitochondrial energy metabolism (Wikipedia). Cardiolipin biosynthesis occurs mainly in the mitochondria, but there also exists an alternative synthesis route for CDP-diacylglycerol that takes place in the endoplasmic reticulum. This second route may supplement this pathway. All membrane-localized enzymes are coloured dark green in the image. First, dihydroxyacetone phosphate (or glycerone phosphate) from glycolysis is used by the cytosolic enzyme glycerol-3-phosphate dehydrogenase [NAD(+)] to synthesize sn-glycerol 3-phosphate. Second, the mitochondrial outer membrane enzyme glycerol-3-phosphate acyltransferase esterifies an acyl-group to the sn-1 position of sn-glycerol 3-phosphate to form 1-acyl-sn-glycerol 3-phosphate (lysophosphatidic acid or LPA). Third, the enzyme 1-acyl-sn-glycerol-3-phosphate acyltransferase converts LPA into phosphatidic acid (PA or 1,2-diacyl-sn-glycerol 3-phosphate) by esterifying an acyl-group to the sn-2 position of the glycerol backbone. PA is then transferred to the inner mitochondrial membrane to continue cardiolipin synthesis. Fourth, magnesium-dependent phosphatidate cytidylyltransferase catalyzes the conversion of PA into CDP-diacylglycerol. Fifth, CDP-diacylglycerol--glycerol-3-phosphate 3-phosphatidyltransferase synthesizes phosphatidylglycerophosphate (PGP). Sixth, phosphatidylglycerophosphatase and protein-tyrosine phosphatase dephosphorylates PGP to form phosphatidylglycerol (PG). Last, cardiolipin synthase catalyzes the synthesis of cardiolipin by transferring a phosphatidyl group from a second CDP-diacylglycerol to PG. It requires a divalent metal cation cofactor.

References:
PMID 3027100, PMID 3755721, PMID 3015943, PMID 1721057, PMID 16682971, PMID 16141072